Mannose Metabolism (SMP0401903)

Organism: Megamonas hypermegale ART12/1
Category: Metabolite Pathway / Metabolic
Propagated by homology from SMP0000842

Summary:
Escherichia coli can utilize D-mannose for its sole carbon and energy source. Alpha-D-mannose is introduced into the cytoplasm through a mannose PTS permease. A phosphotransferase system (PTS) takes up mannose producing D-mannose-6-phosphate which is then converted to D-fructose-6-phosphate via an isomerase. D-fructose-6-phosphate is an intermediate of glycolysis and can enter the pathways of metabolism. The first two enzymes in the pathway catalyze isomerizations that interconvert phosphorylated aldohexoses (β-D-glucose-6-phosphate, D-mannose-6-phosphate) and phosphorylated ketohexoses (D-fructose-6-phosphate). The reaction catalyzed by mannose-6-phosphate isomerase that produces D-mannose-6-phosphate is the first committed step in the biosynthesis of the activated mannose donor GDP-α-D-mannose. D-mannose-6-phosphate is then converted to GDP-D-mannose by the interaction of phosphomannomutase and mannose-1-phosphate guanylyltransferase. GDP-D-mannose produces GDP-L-fucose beginning with the dehydration to GDP-4-dehydro-6-deoxy-D-mannose. GDP-fucose is synthesized by a two step epimerase and reductase of GDP-4-dehydro-6-deoxy-D-mannose. L-fucose then enters the colanic acid building blocks biosynthesis pathway.